1465490.0 (lanl/friendlyNets), a genome-scale metabolic model of Parafilimonas terrae: subsystems with one or two reactions
The model file names no subsystems; reactions are grouped by the subsystem or pathway that their identifiers have in BiGG, VMH, KEGG or MetaCyc, so a group may be only a fragment of its pathway.

1. Isochorismate pyruvate-hydrolase, EC 3.3.2.1
   H2O + Isochorismate → Pyruvate + 2,3-Dihydroxy-2,3-dihydrobenzoate  (cytosol)
   Genes: MBE7197275.1 or MBE7198201.1
Subsystem: Biosynthesis of siderophore group nonribosomal peptides

1. Spermidine:putrescine 4-aminobutyltransferase (propane-1,3-diamine-forming), EC 2.5.1.44, 2.5.1.45
   Putrescine + Spermidine ⇌ 1,3-Propanediamine + Homospermidine  (cytosol)
   Genes: MBE7203897.1
Subsystem: homospermidine biosynthesis

1. Cyclohexanone,NADPH:oxygen oxidoreductase (6-hydroxylating 1,2-lactonizing), EC 1.14.13.22
   Cyclohexanone + NADPH + O2 + H+ → 2-Oxepanone + H2O + NADP  (cytosol)
   Genes: MBE7197385.1 or MBE7199742.1 or MBE7198331.1
2. epsilon-Caprolactone lactonohydrolase, EC 3.1.1.-, 3.1.1.17
   H2O + 2-Oxepanone ⇌ 6-Hydroxyhexanoate + H+  (cytosol)
   Genes: MBE7203037.1 or MBE7202292.1 or MBE7199679.1 or MBE7196464.1 or MBE7203539.1 or MBE7202585.1 or MBE7198736.1 or MBE7200197.1 or MBE7199673.1 or MBE7198964.1
Subsystem: Caprolactam degradation

1. diphosphate phosphohydrolase, EC 3.6.1.1
   H2O + PPi → 2 Phosphate + H+  (cytosol)
   Genes: MBE7202363.1 or MBE7203508.1 or MBE7200471.1
Subsystem: (aminomethyl)phosphonate degradation

1. Putrescine:putrescine 4-aminobutyltransferase (ammonia-forming), EC 2.5.1.44
   2 Putrescine ⇌ NH3 + Homospermidine  (cytosol)
   Genes: MBE7203897.1
Subsystem: Tropane, piperidine and pyridine alkaloid biosynthesis

1. 1-hydroxy-2-naphthoate,NADH:oxygen oxidoreductase (2-hydroxylating, decarboxylating), EC 1.14.13.1, 1.14.13.135
   1-Hydroxy-2-naphthoate + NADH + O2 + 2 H+ → 1,2-Naphthalenediol + H2O + NAD + CO2  (cytosol)
   Genes: MBE7198192.1
Subsystem: Polycyclic aromatic hydrocarbon degradation

1. 2-deoxy-D-gluconate 3-dehydrogenase, EC 1.1.1.125
   2-Deoxy-D-gluconate + NAD ⇌ 3-Dehydro-2-deoxy-D-gluconate + NADH + H+  (cytosol)
   Genes: MBE7198852.1
Subsystem: 2-deoxy-D-glucose 6-phosphate degradation

1. lauroyl-CoA hydrolase, EC 3.1.2.2
   Lauroyl-CoA + H2O → CoA + H+ + ddca  (cytosol)
   Genes: MBE7199480.1 or MBE7204636.1
Subsystem: sporopollenin precursors biosynthesis

1. UDP-N-acetyl-D-mannosamine:N-acetyl-beta-D-glucosaminyldiphosphoundecaprenol beta-1,4-N-acetylmannosaminyltransferase, EC 2.4.1.187
   UDP-N-acetyl-D-mannosamine + Undecaprenyl diphospho N-acetyl-glucosamine ⇌ N-Acetyl-beta-D-mannosaminyl-1,4-N-acetyl-D- glucosaminyldiphosphoundecaprenol + UDP  (cytosol)
   Genes: MBE7197109.1
Subsystem: poly(ribitol phosphate) wall teichoic acid biosynthesis I (B. subtilis)

1. vanillate:oxygen oxidoreductase (demethylating), EC 1.14.13.82
   Vanillate + NADH + O2 + H+ → Formaldehyde + H2O + NAD + Protocatechuate  (cytosol)
   Genes: MBE7201860.1 or MBE7203941.1 or MBE7201290.1
2. 4-Nitrophenyl phosphate phosphohydrolase, EC 3.1.3.1, 3.1.3.2, 3.1.3.41
   4-Nitrophenyl phosphate + H2O → PNP + Phosphate  (cytosol)
   Genes: MBE7203796.1 or MBE7197390.1 or MBE7197676.1 or MBE7197491.1
Subsystem: Aminobenzoate degradation

1. (5-Glutamyl)-peptide:amino-acid 5-glutamyltransferase, EC 2.3.2.2
   L-3-Cyanoalanine + L-Glutamate ⇌ gamma-Glutamyl-beta-cyanoalanine + H2O  (cytosol)
   Genes: MBE7198059.1 or MBE7203623.1 or MBE7204835.1 or MBE7204726.1 or MBE7204158.1
Subsystem: Cyanoamino acid metabolism

1. glycerol transport in/out via diffusion reversible
   Glycerol [cytosol] ⇌ Glycerol [extracellular space]
   Genes: MBE7199223.1
Subsystem: glycerol degradation I

1. D-Alanine:2-oxoglutarate aminotransferase, EC 2.6.1.21
   D-Alanine + 2-Oxoglutarate ⇌ D-Glutamate + Pyruvate  (cytosol)
   Genes: MBE7202433.1
2. D-AlanineD-Alanine ligase (ADP-forming), EC 6.3.2.4
   ATP + 2 D-Alanine → Ala-Ala + ADP + Phosphate + H+  (cytosol)
   Genes: MBE7204583.1 or MBE7204493.1
Subsystem: D-Alanine metabolism

1. D-glucose transport in via proton symport
   D-Glucose [extracellular space] + H+ [extracellular space] ⇌ D-Glucose [cytosol] + H+ [cytosol]
   Genes: MBE7201697.1
Subsystem: 1,3-propanediol biosynthesis (engineered)

1. propanoyl-CoA:NADP+ 2-oxidoreductase, EC 1.3.1.-, 1.3.1.84
   Acrylyl-CoA + NADPH ⇌ NADP + Propionyl-CoA  (cytosol)
   Genes: MBE7199878.1 or MBE7203459.1
2. Succinate:(acceptor) oxidoreductase, EC 1.3.99.1
   Fumarate + FADH2 → FAD + Succinate + H+  (cytosol)
   Genes: MBE7198690.1 or MBE7204865.1 or MBE7204864.1 or MBE7200034.1 or MBE7198691.1 or MBE7197609.1
Subsystem: Carbon fixation pathways in prokaryotes

1. Superoxide:superoxide oxidoreductase, EC 1.15.1.1
   O2 + H2O2 → 2 O2- + 2 H+  (cytosol)
   Genes: MBE7204065.1
Subsystem: superoxide radicals degradation

1. FAD-dependent malate dehydrogenase, EC 1.1.5.4, 1.1.99.16
   L-Malate + Ubiquinone-8 → Oxaloacetate + Ubiquinol-8  (cytosol)
   Genes: MBE7196657.1 or MBE7197334.1 or MBE7197563.1
Subsystem: TCA cycle VII (acetate-producers)

1. L-Proline:tRNA(Pro) ligase (AMP-forming), EC 6.1.1.15
   tRNA(Pro) + ATP + L-Proline → L-Prolyl-tRNA(Pro) + PPi + AMP + 2 H+  (cytosol)
   Genes: MBE7203775.1 or MBE7198280.1
Subsystem: Aminoacyl-tRNA biosynthesis

1. salicylate,NADH:oxygen oxidoreductase (1-hydroxylating, decarboxylating), EC 1.14.13.1
   SALC + NADH + O2 + 2 H+ → H2O + NAD + CO2 + Catechol  (cytosol)
   Genes: MBE7198192.1
Subsystem: Dioxin degradation

1. F(1)-ATPase, EC 3.6.3.14, 7.1.2.2
   ADP [cytosol] + Phosphate [cytosol] + 4 H+ [extracellular space] ⇌ H2O [cytosol] + ATP [cytosol] + 3 H+ [cytosol]
   Genes: MBE7199373.1 or MBE7199372.1
2. coupling factors (F0, F1 and CF1), EC 3.6.3.14, 7.1.2.2
   ADP [cytosol] + Phosphate [cytosol] + 4 H+ [extracellular space] → H2O [cytosol] + ATP [cytosol] + 3 H+ [cytosol]
Subsystem: ATP biosynthesis

1. 3-hydroxy-3-(4-methylpent-3-en-1-yl)glutaryl-CoA acetate-lyase (7-methyl-3-oxooct-6-enoyl-CoA-forming), EC 4.1.3.26, 4.1.3.4
   3-Hydroxy-3-(4-methylpent-3-en-1-yl)glutaryl-CoA ⇌ 7-Methyl-3-oxo-6-octenoyl-CoA + Acetate  (cytosol)
   Genes: MBE7201606.1
Subsystem: Geraniol degradation

1. Carnitine:NAD+ 3-oxidoreductase, EC 1.1.1.108
   Carnitine + NAD ⇌ 3-Dehydrocarnitine + NADH + H+  (cytosol)
   Genes: MBE7200581.1 or MBE7203798.1
Subsystem: L-carnitine degradation II

1. dihydronicotinamide adenine dinucleotide-coenzyme Q reductase, EC 1.6.5.2, 1.6.5.3, 1.6.5.9
   NADH + H+ + Ubiquinone-8 → NAD + Ubiquinol-8  (cytosol)
   Genes: MBE7204800.1 or MBE7203198.1 or MBE7203979.1 or MBE7204670.1 or MBE7202675.1 or MBE7200020.1 or MBE7203235.1 or MBE7202850.1 or MBE7196929.1 or MBE7198356.1 or MBE7203125.1 or MBE7203096.1 or MBE7201881.1 or MBE7203205.1
2. fumarate reductase complex (i.e. FRD, involved in anaerobic respiration, repressed in aerobic respiration), EC 1.3.5.1, 1.3.99.1
   Succinate + Ubiquinone-8 ⇌ Fumarate + Ubiquinol-8  (cytosol)
   Genes: ((MBE7198690.1 or MBE7204865.1) and (MBE7204864.1 or MBE7200034.1 or MBE7198691.1 or MBE7197609.1)) or MBE7201225.1 or MBE7199829.1 or MBE7203270.1 or MBE7202998.1 or MBE7197606.1 or MBE7198689.1 or MBE7204866.1 or MBE7197607.1
Subsystem: aerobic respiration I (cytochrome c)

1. Stearoyl-CoA hydrolase, EC 3.1.2.2
   H2O + strcoa → CoA + H+ + ocdca  (cytosol)
   Genes: MBE7199480.1 or MBE7204636.1
Subsystem: Biosynthesis of unsaturated fatty acids

1. formyl-CoA:oxalate CoA-transferase, EC 2.8.3.16
   Oxalate + Formyl-CoA ⇌ Formate + Oxalyl-CoA  (cytosol)
   Genes: MBE7202954.1 or MBE7197677.1 or MBE7203068.1 or MBE7203352.1 or MBE7198360.1
Subsystem: oxalate degradation II

1. UDP-N-acetyl-D-glucosamine:undecaprenyl-phosphate N-acetyl-D-glucosamine phosphotransferase, EC 2.7.8.33
   UDP-N-acetylglucosamine + Undecaprenylphosphate ⇌ UMP + Undecaprenyl diphospho N-acetyl-glucosamine  (cytosol)
   Genes: MBE7201271.1
Subsystem: enterobacterial common antigen biosynthesis

1. ATP:selenide, water phosphotransferase, EC 2.7.9.3
   Selenide + H2O + ATP → Selenophosphate + Phosphate + AMP + 2 H+  (cytosol)
   Genes: MBE7196501.1 or MBE7202740.1
Subsystem: Selenocompound metabolism

1. acyl-coenzyme A ligase, EC 6.2.1.3
   ATP + CoA + ocdca → PPi + AMP + H+ + strcoa  (cytosol)
   Genes: MBE7196963.1 or MBE7200634.1 or MBE7201150.1 or MBE7198687.1 or MBE7201605.1 or MBE7202325.1 or MBE7203696.1 or MBE7198250.1 or MBE7199250.1 or MBE7200938.1 or MBE7204727.1 or MBE7201855.1 or MBE7204674.1 or MBE7200205.1 or MBE7203619.1
2. acyl-coenzyme A ligase, EC 6.2.1.3
   ATP + CoA + Myristic acid → PPi + AMP + H+ + Myristoyl-CoA  (cytosol)
   Genes: MBE7196963.1 or MBE7200634.1 or MBE7201150.1 or MBE7198687.1 or MBE7201605.1 or MBE7202325.1 or MBE7203696.1 or MBE7198250.1 or MBE7199250.1 or MBE7200938.1 or MBE7204727.1 or MBE7201855.1 or MBE7204674.1 or MBE7200205.1 or MBE7203619.1
Subsystem: long-chain fatty acid activation

1. glutamate racemase, EC 5.1.1.3
   L-Glutamate ⇌ D-Glutamate  (cytosol)
   Genes: MBE7196823.1 or MBE7203080.1 or MBE7201050.1 or MBE7200149.1 or MBE7200594.1 or MBE7201885.1 or MBE7197552.1
2. UDP-N-acetylmuramoyl-L-alanine:D-glutamate ligase(ADP-forming), EC 6.3.2.9
   UDP-N-acetylmuramoyl-L-alanine + ATP + D-Glutamate → UDP-N-acetylmuramoyl-L-alanyl-D-glutamate + ADP + Phosphate + H+  (cytosol)
   Genes: MBE7200252.1 or MBE7200314.1 or MBE7203514.1
Subsystem: D-Glutamine and D-glutamate metabolism

1. (S)-dihydroorotate:quinone oxidoreductase, EC 1.3.3.1, 1.3.5.2
   S-Dihydroorotate + Ubiquinone-8 → Orotate + Ubiquinol-8  (cytosol)
   Genes: MBE7203821.1 or MBE7199500.1
Subsystem: superpathway of histidine, purine, and pyrimidine biosynthesis

1. acyl-[acyl-carrier-protein] synthetase  (n-C10:0), EC 6.2.1.20
   Decanoate + ATP + ACP → PPi + AMP + H+ + Decanoyl-ACP  (cytosol)
   Genes: MBE7197811.1 or MBE7197831.1 or MBE7203692.1 or MBE7203686.1 or MBE7204258.1 or MBE7203045.1 or MBE7203686.1 or MBE7204258.1 or MBE7203045.1
Subsystem: 9-decynoate biosynthesis

1. D-glucose-6-phosphate:NADP+ 1-oxidoreductase, EC 1.1.1.363, 1.1.1.49
   NADP + D-glucose-6-phosphate ⇌ 6-phospho-D-glucono-1-5-lactone + NADPH + H+  (cytosol)
   Genes: MBE7199124.1 or MBE7200291.1
Subsystem: pentose phosphate pathway (oxidative branch) I

1. L-2-amino-3-oxobutanoate decarboxylation (spontaneous)
   H+ + L-2-Amino-acetoacetate → Aminoacetone + CO2  (cytosol)
   Genes: MBE7202635.1
Subsystem: aminopropanol phosphate biosynthesis II

1. rxn41287_c0, EC 1.13.11.79
   FMNH2 + O2 ⇌ Dimethylbenzimidazole + dialurate + H+ + D-Erythrose4-phosphate  (cytosol)
   Genes: MBE7204400.1 or MBE7204400.1
Subsystem: adenosylcobalamin biosynthesis II (aerobic)

1. thiazole synthase, EC 2.8.1.10
   2 H2O + H+ + (2R,5Z)-4-methyl-5-[2-(phosphonatooxy)ethylidene]-2,5-dihydro-1,3-thiazole-2-carboxylate + C-terminal Gly-Gly residue → C-terminal Gly-NH-CH(2)-C(O)SH residue + 1-deoxy-D-xylulose5-phosphate + Iminoglycine  (cytosol)
   Genes: MBE7198498.1 or MBE7203143.1 or MBE7204374.1
Subsystem: thiazole biosynthesis II (aerobic bacteria)

1. molybdenum cofactor cytidylyltransferase, EC 2.7.7.76
   CTP + Mo-molybdopterin ⇌ MCD + PPi  (cytosol)
   Genes: MBE7199044.1
Subsystem: cytidylyl molybdenum cofactor biosynthesis

1. rxn46694_c0, EC 2.5.1.129
   DMAP + FMNH2 ⇌ 3,3,4,5-tetramethyl-7-[(2S,3S,4R)-2,3,4-trihydroxy-5-(phosphonatooxy)pentyl]-2,3-dihydro-1H,7H-naphtho[1,8-fg]pteridine-9,11(8H,10H)-dione + Phosphate  (cytosol)
   Genes: MBE7198683.1
Subsystem: prenylated FMNH2 biosynthesis

1. pyruvate:NAD+ 2-oxidoreductase (CoA-acetylating), EC 1.2.1.-, 1.2.1.M10, 1.2.4.1
   NAD + CoA + Pyruvate → NADH + CO2 + Acetyl-CoA  (cytosol)
   Genes: MBE7198071.1 or MBE7201635.1 or MBE7199315.1 or MBE7198530.1 or MBE7204188.1 or MBE7201845.1 or MBE7201842.1 or MBE7201636.1
Subsystem: pyruvate fermentation to acetate and lactate I

1. tungstate transport via ABC system (periplasm), EC 7.3.2.g
   tungstate [extracellular space] + H2O [cytosol] + ATP [cytosol] → tungstate [cytosol] + ADP [cytosol] + Phosphate [cytosol] + H+ [cytosol]
   Genes: MBE7201067.1 or MBE7201066.1 or MBE7201065.1
Subsystem: bis(tungstenpterin) cofactor biosynthesis

1. arsenite:proton antiport
   Arsenite [cytosol] + H+ [extracellular space] ⇌ Arsenite [extracellular space] + H+ [cytosol]
   Genes: MBE7197482.1
Subsystem: arsenic detoxification (yeast)

1. RXN-8960, EC 4.2.1.148
   Mesaconyl-CoA + H2O ⇌ (2R,3S)-beta-methylmalyl-CoA  (cytosol)
   Genes: MBE7197181.1
2. RXN-8961
   (2R,3S)-beta-methylmalyl-CoA ⇌ Glyoxalate + Propionyl-CoA  (cytosol)
   Genes: MBE7199497.1 or MBE7204020.1
Subsystem: ethylmalonyl-CoA pathway

1. rxn45223_c0
   Divinyl chlorophyllide a + 2 Oxidized-ferredoxins + 2 ADP + 2 Phosphate ⇌ 2 Reduced-ferredoxins + 2 H2O + 2 ATP + Divinylprotochlorophyllide  (cytosol)
   Genes: MBE7198711.1
Subsystem: superpathway of bacteriochlorophyll a biosynthesis

1. rxn43581_c0, EC 1.17.7.3
   Oxidized-flavodoxins + H2O + 1-Hydroxy-2-methyl-2-butenyl 4-diphosphate ⇌ 2-C-methyl-D-erythritol2-4-cyclodiphosphate + Reduced-flavodoxins + 2 H+  (cytosol)
   Genes: MBE7204301.1
Subsystem: methylerythritol phosphate pathway I

1. 4 HPA 3-hydroxylase, EC 1.14.14.9
   4-Hydroxyphenylacetate + O2 + FADH2 → Homoprotocatechuate + H2O + FAD  (cytosol)
   Genes: MBE7201096.1
Subsystem: 4-hydroxyphenylacetate degradation

1. RXN0-6733, EC 3.6.1.63
   RPnTP + H2O → 1-O-(methylphosphinato)-5-O-phosphonato-alpha-D-ribofuranose + PPi + 2 H+  (cytosol)
   Genes: MBE7203187.1
Subsystem: Phosphonate and phosphinate metabolism

1. rxn43971_c0, EC 4.2.3.153
   2 Glyceraldehyde3-phosphate ⇌ (4-formyl-2-furyl)methyl phosphate + 2 H2O + Phosphate  (cytosol)
   Genes: MBE7198226.1
2. rxn48557_c0, EC 2.7.4.31
   2-methylamine-furan phosphate + ATP + H+ ⇌ 5-(aminomethyl)-3-furanmethanol diphosphate + ADP  (cytosol)
   Genes: MBE7198227.1
Subsystem: methanofuran biosynthesis

1. octanoyl:GcvH transferase, EC 2.3.1.181
   Gcv-H + Octanoyl-ACP ⇌ N(6)-octanoyl-L-lysine residue + H+ + ACP  (cytosol)
   Genes: MBE7198154.1
Subsystem: lipoate biosynthesis and incorporation III (Bacillus)

1. maltodextrin phosphorylase, EC 2.4.1.1
   Phosphate + Maltotetraose → Glucose-1-phosphate + Amylotriose  (cytosol)
   Genes: MBE7202004.1 or MBE7199314.1 or MBE7202684.1
Subsystem: glycogen degradation I

1. rxn02989
   2-Amino-3-carboxymuconate semialdehyde → H2O + Quinolinate  (cytosol)
Subsystem: Tryptophan metabolism

1. RXN-8243
   H2O2 + 2-Oxo-6-aminocaproate → 5-Aminopentanoate + H2O + CO2  (cytosol)
Subsystem: L-lysine degradation VII

1. D-arabinose-5-phosphate aldose-ketose-isomerase, EC 5.3.1.13
   D-Ribulose5-phosphate → D-Arabinose5-phosphate  (cytosol)
Subsystem: superpathway of (Kdo)2-lipid A biosynthesis

1. heptosyltransferase I (LPS core synthesis), EC 2.4.-.-
   kdo2-lipid a + ADP-L-glycero-D-manno-heptose + 3 H+ → heptosyl-kdo2-lipidA + ADP  (cytosol)
2. heptosyltransferase II (LPS core synthesis), EC 2.-.-.-
   ADP-L-glycero-D-manno-heptose + heptosyl-kdo2-lipidA → ADP + heptosyl-heptosyl-kdo2-lipidA  (cytosol)
Subsystem: Lipid A-core biosynthesis (E. coli K-12)

1. Farnesyl diphosphate:Isopentenyl diphosphate farnesyl cistransferase, EC 2.5.1.-
   Isopentenyldiphosphate + Farnesyldiphosphate → trans,trans,cis-Geranylgeranyl diphosphate + PPi + H+  (cytosol)
Subsystem: rubber biosynthesis

1. pyridoxal 5'-phosphate synthase (glutamine hydrolyzing), EC 4.3.3.6
   L-Glutamine + ribose-5-phosphate + Glyceraldehyde3-phosphate → 3 H2O + Phosphate + Pyridoxal phosphate + L-Glutamate + H+  (cytosol)
Subsystem: pyridoxal 5'-phosphate biosynthesis II

1. phosphate:oxaloacetate carboxy-lyase (phosphorylating), EC 4.1.1.31
   Phosphate + Oxaloacetate → Phosphoenolpyruvate + H2CO3  (cytosol)
Subsystem: mixed acid fermentation

1. rxn46249_c0
   3 H2O + H2S2O3 + 2 an oxidized electron carrier → 3 H+ + 2 Sulfite + 2 A(H2)  (cytosol)
Subsystem: dissimilatory sulfate reduction II (to thiosulfate)